One subsystem of Path2Models BMID000000141710, a genome-scale metabolic model of Burkholderia phymatum (strain DSM 17167 / STM815): 4 reactions and 8 genes.
The model assigns no subsystems; reactions are grouped by the KEGG pathway of their KEGG reaction, so a group may be only a fragment of its pathway. Arrows are two-way because the pipeline did not curate directions.

- 2,4-Diamino-6-nitrotoluene <=> 2,4-Diamino-6-hydroxylaminotoluene in the intracellular. R08034 (EC 1.12.7.2, 1.12.99.6, 1.2.7.1, 1.2.7.4, 1.2.99.2, 2.1.1.245), encoded by Bphy_0093 or Bphy_0095 or Bphy_4547 or Bphy_4548 or Bphy_4549 or Bphy_7264 or Bphy_7265.
- H2O + 2-hydroxylamino-4,6-dinitrotoluene + 2 NAD(+) <=> 2 H(+) + 2 NADH(2-) + 2,4,6-trinitrotoluene in the intracellular. R08042 (EC 1.-.-.-), encoded by Bphy_6900.
- 2 H(+) + 2 NADH(2-) + 2,4,6-trinitrotoluene <=> 4-hydroxylamino-2,6-dinitrotoluene + H2O + 2 NAD(+) in the intracellular. R08017 (EC 1.-.-.-), encoded by Bphy_6900.
- 2 H(+) + 2,4,6-trinitrotoluene + 2 NADPH <=> 4-hydroxylamino-2,6-dinitrotoluene + H2O + 2 NADP(+) in the intracellular. R08014 (EC 1.-.-.-, 1.7.1.-), encoded by Bphy_6900.

Subsystem: Nitrotoluene degradation